ATP-driven transport in an organism or community that the file does not name
Subsystem of SRR9274755.asm1 (Gibbons-Lab/2021_microbiome_course_data), a genome-scale metabolic model of an organism or community that the file does not name. It holds 10 reactions and 7 genes.
The model file names no subsystems; reactions are grouped by the subsystem or pathway that their identifiers have in BiGG, VMH, KEGG or MetaCyc, so a group may be only a fragment of its pathway.

1. L-arginine transport via ABC system, EC 3.6.3.21
   L-Arginine [extracellular space] + ATP [cytosol] + H2O [cytosol] => ADP [cytosol] + L-Arginine [cytosol] + H+ [cytosol] + Phosphate [cytosol]
   Genes: k141_100_145 or k141_105_3 or k141_56_81 or k141_61_22 or k141_81_10

2. L-asparagine transport via ABC system
   L-Asparagine [extracellular space] + ATP [cytosol] + H2O [cytosol] => ADP [cytosol] + L-Asparagine [cytosol] + H+ [cytosol] + Phosphate [cytosol]
   Genes: k141_100_145 or k141_105_3 or k141_56_81

3. Glycine transport via ABC system
   ATP [cytosol] + Glycine [extracellular space] + H2O [cytosol] => ADP [cytosol] + Glycine [cytosol] + H+ [cytosol] + Phosphate [cytosol]
   Genes: k141_100_145 or k141_105_3 or k141_56_81

4. L-lysine transport via ABC system, EC 3.6.3.21
   ATP [cytosol] + H2O [cytosol] + L-Lysine [extracellular space] => ADP [cytosol] + H+ [cytosol] + L-Lysine [cytosol] + Phosphate [cytosol]
   Genes: k141_100_145 or k141_105_3 or k141_56_81

5. NAabc
   ATP [cytosol] + H2O [cytosol] + Sodium [extracellular space] => ADP [cytosol] + H+ [cytosol] + Sodium [cytosol] + Phosphate [cytosol]
   Genes: k141_81_41

6. PHEabc
   ATP [cytosol] + H2O [cytosol] + L-Phenylalanine [extracellular space] => ADP [cytosol] + H+ [cytosol] + L-Phenylalanine [cytosol] + Phosphate [cytosol]
   Genes: k141_100_145 or k141_105_3 or k141_56_81

7. L-serine transport via ABC system
   ATP [cytosol] + H2O [cytosol] + L-Serine [extracellular space] => ADP [cytosol] + H+ [cytosol] + Phosphate [cytosol] + L-Serine [cytosol]
   Genes: k141_100_145 or k141_105_3 or k141_56_81

8. L-threonine transport via ABC system
   ATP [cytosol] + H2O [cytosol] + L-Threonine [extracellular space] => ADP [cytosol] + H+ [cytosol] + Phosphate [cytosol] + L-Threonine [cytosol]
   Genes: k141_100_145 or k141_105_3 or k141_56_79 or k141_56_81

9. TRPabc
   ATP [cytosol] + H2O [cytosol] + L-Tryptophan [extracellular space] => ADP [cytosol] + H+ [cytosol] + Phosphate [cytosol] + L-Tryptophan [cytosol]
   Genes: k141_100_145 or k141_105_3 or k141_56_81

10. TYRabc
   ATP [cytosol] + H2O [cytosol] + L-Tyrosine [extracellular space] => ADP [cytosol] + H+ [cytosol] + Phosphate [cytosol] + L-Tyrosine [cytosol]
   Genes: k141_100_145 or k141_105_3 or k141_56_81